AGORA2 Campylobacter jejuni subsp jejuni 55037: genome-scale metabolic model of Campylobacter jejuni subsp jejuni 55037 (version 2.01)
AGORA2 reconstructs the metabolism of human-associated microbes: drafts from KBase/ModelSEED refined with the DEMETER pipeline (Heinken et al. 2023, PMID 36658342).

The model has 1339 reactions, 1361 metabolites and 700 genes. Metabolites by compartment: cytosol 1147, extracellular space 107, periplasm 107.

Subsystems (reactions, genes):
- Transport, periplasmatic: 204, 0
- Glycerophospholipid metabolism: 138, 35
- Exchange/demand reaction: 123, 105
- Fatty acid synthesis: 99, 7
- Nucleotide interconversion: 54, 31
- Lipopolysaccharide biosynthesis: 30, 21
- Folate metabolism: 29, 23
- Arginine and proline metabolism: 27, 30
- Cell wall biosynthesis: 25, 29
- Reactions with no subsystem: 25, 10
- Valine, leucine, and isoleucine metabolism: 23, 15
- Xenobiotics metabolism: 23, 18
- Citric acid cycle: 19, 20
- Ubiquinone and other terpenoid-quinone biosynthesis: 19, 8
- Peptide metabolism: 18, 3
- Biotin metabolism: 17, 7
- Methionine and cysteine metabolism: 17, 19
- Glycolysis/gluconeogenesis: 17, 19
- Lysine metabolism: 15, 21
- Pyruvate metabolism: 15, 18
- Glycine, serine, alanine, and threonine metabolism: 15, 18
- Terpenoid backbone biosynthesis: 15, 10
- Vitamin B6 metabolism: 14, 13
- Histidine metabolism: 14, 14
- Flavonoid, isoflavonoid, and polyphenol metabolism: 14, 8
- Tryptophan metabolism: 13, 17
- CoA synthesis: 12, 9
- Aminosugar metabolism: 12, 17
- Phenylalanine metabolism: 12, 16
- Miscellaneous: 11, 14
- Vitamin B12 metabolism: 11, 2
- Purine synthesis: 11, 15
- Vitamin B2 metabolism: 11, 11
- Thiamine metabolism: 10, 13
- Glutamate metabolism: 10, 12
- NAD metabolism: 10, 10
- Propanoate metabolism: 9, 14
- Pentose phosphate pathway: 9, 11
- Alanine and aspartate metabolism: 9, 12
- Pyrimidine synthesis: 9, 12
- Glutathione metabolism: 8, 6
- Urea cycle: 8, 8
- Heme synthesis: 8, 9
- Pyrimidine catabolism: 7, 5
- Tyrosine metabolism: 7, 12
- Sulfur metabolism: 7, 9
- Pentose and glucuronate interconversions: 6, 8
- Nucleotide sugar metabolism: 6, 12
- Glyoxylate and dicarboxylate metabolism: 6, 6
- Beta-alanine metabolism: 5, 8
- Purine catabolism: 5, 6
- Drug metabolism: 5, 2
- Inositol phosphate metabolism: 5, 7
- Zeatin biosynthesis: 4, 4
- N-glycan degradation: 4, 3
- Atrazine degradation: 4, 3
- Phenylpropanoid biosynthesis: 4, 2
- Cholesterol metabolism: 4, 3
- Fructose and mannose metabolism: 4, 6
- O-glycan degradation: 4, 1
- Vitamin A metabolism: 4, 5
- Unassigned: 4, 3
- Galactose metabolism: 3, 10
- Tetrahydrobiopterin metabolism: 3, 3
- Methane metabolism: 3, 2
- Others: 3, 4
- ROS detoxification: 3, 9
- Benzoate degradation: 2, 3
- Aminobenzoate degradation: 2, 4
- Fatty acid oxidation: 2, 5
- Nucleotide salvage pathway: 2, 4
- Squalene and cholesterol synthesis: 2, 3
- Bile acid metabolism: 2, 0
- tRNA Charging: 2, 3
- Geraniol degradation: 2, 3
- Taurine and hypotaurine metabolism: 2, 4
- Histone phosphorylation: 2, 4
- Limonene and pinene degradation: 2, 2
- Butanoate metabolism: 1, 1
- Plant polysaccharide degradation: 1, 1
- Steroid metabolism: 1, 1
- Transport, extracellular: 1, 0
- C5-branched dibasic acid metabolism: 1, 2
- Toluene degradation: 1, 1
- Ascorbate and aldarate metabolism: 1, 2
- Naphthalene degradation: 1, 1
- Cyanoamino acid metabolism: 1, 2
- Oxidative phosphorylation: 1, 2
- Carbon fixation in photosynthetic organisms: 1, 1
- Starch and sucrose metabolism: 1, 3
- Isoquinoline alkaloid biosynthesis: 1, 1
- Selenoamino acid metabolism: 1, 1
- Bile acid synthesis: 1, 2